One subsystem of C_beijerinckii_791 (DriesClose/Validation-PaRMMoSaHN), a genome-scale metabolic model of an organism or community that the file does not name: 4 reactions and 7 genes.

1. L-2-Aminoadipate-6-semialdehyde:NAD(P)+ 6-oxidoreductase, EC 1.2.1.31
   PPi + alpha-Aminoadipoyl-C6-AMP => ATP + L-2-Aminoadipate  (cytosol)
   Genes: HFBJIN_04055 or HFBJIN_11770 or HFBJIN_13430 or HFBJIN_25270

2. L-2-Aminoadipate:2-oxoglutarate aminotransferase, EC 2.6.1.39
   2-Oxoglutarate + L-2-Aminoadipate <=> L-Glutamate + 2-Oxoadipate  (cytosol)
   Genes: HFBJIN_10830 or HFBJIN_20520 or HFBJIN_21725

3. L-2-Aminoadipate-6-semialdehyde:NAD+ 6-oxidoreductase, EC 1.2.1.31
   H2O + NAD + 2-Aminoadipate 6-semialdehyde <=> 2 H+ + NADH + L-2-Aminoadipate  (cytosol)
   Genes: HFBJIN_04055 or HFBJIN_11770 or HFBJIN_13430 or HFBJIN_25270

4. L-2-Aminoadipate-6-semialdehyde:NADP+ 6-oxidoreductase, EC 1.2.1.31
   H2O + NADP + 2-Aminoadipate 6-semialdehyde <=> 2 H+ + NADPH + L-2-Aminoadipate  (cytosol)
   Genes: HFBJIN_04055 or HFBJIN_11770 or HFBJIN_13430 or HFBJIN_25270

Genes: HFBJIN_10830, HFBJIN_20520, HFBJIN_21725, HFBJIN_04055, HFBJIN_11770, HFBJIN_13430, HFBJIN_25270

Subsystem: L-lysine degradation II (L-pipecolate pathway)